Cardiolipin Biosynthesis CL(a-13:0/i-14:0/i-15:0/i-19:0)[rac] (PW398353)

Organism: Homo sapiens
Category: Metabolic

Reactions among these elements
1. Dihydroxyacetone phosphate + NADH => Glycerol 3-phosphate + NAD; catalysed by Glycerol-3-phosphate dehydrogenase [NAD(+)], cytoplasmic (GPD1)
2. Anteisotridecanoyl-CoA + Glycerol 3-phosphate => Coenzyme A + LysoPA(a-13:0/0:0); catalysed by Glycerol-3-phosphate acyltransferase (GPAM)
3. LysoPA(a-13:0/0:0) + Isotetradecanoyl-CoA => PA(a-13:0/i-14:0) + Coenzyme A; catalysed by 1-Acyl-sn-glycerol-3-phosphate acyltransferase epsilon (AGPAT5)
4. Cytidine triphosphate + PA(a-13:0/i-14:0) => Pyrophosphate + CDP-DG(a-13:0/i-14:0); catalysed by Phosphatidate cytidylyltransferase 2 (CDS2)
5. CDP-DG(a-13:0/i-14:0) + Glycerol 3-phosphate => PGP(a-13:0/i-14:0) + Cytidine monophosphate; catalysed by CDP-diacylglycerol--glycerol-3-phosphate 3-phosphatidyltransferase, mitochondrial (PGS1)

Proteins
Glycerol-3-phosphate dehydrogenase [NAD(+)], cytoplasmic (GPD1, P21695); 1-Acyl-sn-glycerol-3-phosphate acyltransferase epsilon (AGPAT5, Q9NUQ2); Phosphatidate cytidylyltransferase 2 (CDS2, O95674); CDP-diacylglycerol--glycerol-3-phosphate 3-phosphatidyltransferase, mitochondrial (PGS1, Q32NB8); Phosphatidylglycerophosphatase and protein-tyrosine phosphatase 1 (PTPMT1, Q8WUK0); Cardiolipin synthase (CRLS1, Q9UJA2); Glycerol-3-phosphate acyltransferase

Genes in the diagram
GPAM

Metabolites
Anteisotridecanoyl-CoA; CDP-DG(a-13:0/i-14:0); CDP-DG(i-15:0/i-19:0); Coenzyme A; Cytidine monophosphate; Cytidine triphosphate; Dihydroxyacetone phosphate; Glycerol 3-phosphate; Hydrogen Ion; Isotetradecanoyl-CoA; LysoPA(a-13:0/0:0); NAD; NADH; PA(a-13:0/i-14:0); PG(16:0/16:0); PGP(a-13:0/i-14:0); Phosphate; Pyrophosphate; Water

Description
Cardiolipin (CL) is an important component of the inner mitochondrial membrane where it constitutes about 20% of the total lipid composition. It is essential for the optimal function of numerous enzymes that are involved in mitochondrial energy metabolism (Wikipedia). Cardiolipin biosynthesis occurs mainly in the mitochondria, but there also exists an alternative synthesis route for CDP-diacylglycerol that takes place in the endoplasmic reticulum. This second route may supplement this pathway. All membrane-localized enzymes are coloured dark green in the image. First, dihydroxyacetone phosphate (or glycerone phosphate) from glycolysis is used by the cytosolic enzyme glycerol-3-phosphate dehydrogenase [NAD(+)] to synthesize sn-glycerol 3-phosphate. Second, the mitochondrial outer membrane enzyme glycerol-3-phosphate acyltransferase esterifies an acyl-group to the sn-1 position of sn-glycerol 3-phosphate to form 1-acyl-sn-glycerol 3-phosphate (lysophosphatidic acid or LPA). Third, the enzyme 1-acyl-sn-glycerol-3-phosphate acyltransferase converts LPA into phosphatidic acid (PA or 1,2-diacyl-sn-glycerol 3-phosphate) by esterifying an acyl-group to the sn-2 position of the glycerol backbone. PA is then transferred to the inner mitochondrial membrane to continue cardiolipin synthesis. Fourth, magnesium-dependent phosphatidate cytidylyltransferase catalyzes the conversion of PA into CDP-diacylglycerol. Fifth, CDP-diacylglycerol--glycerol-3-phosphate 3-phosphatidyltransferase synthesizes phosphatidylglycerophosphate (PGP). Sixth, phosphatidylglycerophosphatase and protein-tyrosine phosphatase dephosphorylates PGP to form phosphatidylglycerol (PG). Last, cardiolipin synthase catalyzes the synthesis of cardiolipin by transferring a phosphatidyl group from a second CDP-diacylglycerol to PG. It requires a divalent metal cation cofactor.

References
PMID 16678169, PMID 21173190, PMID 22409430, PMID 18238778